Pathway: Arginine and proline metabolism - Acinetobacter sp. Tol 5
KEGG pathway aciz00330
Organism: Acinetobacter sp. Tol 5 (Prokaryotes > Bacteria > other Gammaproteobacteria > Acinetobacter)
Derived from the reference map by orthology, which does not show that the pathway is active here.
Class: Metabolism > Amino acid metabolism

Proline biosynthesis, glutamate => proline (module M00015, complete in this genome)
Step 1: L-Glutamate => L-Glutamyl 5-phosphate. ATP + L-Glutamate <=> ADP + L-Glutamyl 5-phosphate (R00239, EC 2.7.2.11). Catalysed by glutamate 5-kinase: proB (TOL5_28890).
Step 2: L-Glutamyl 5-phosphate => L-Glutamate 5-semialdehyde. L-Glutamate 5-semialdehyde + Orthophosphate + NADP+ <=> L-Glutamyl 5-phosphate + NADPH + H+ (R03313, EC 1.2.1.41). Catalysed by glutamate-5-semialdehyde dehydrogenase: proA (TOL5_06830).
Step 3: L-Glutamate 5-semialdehyde <=> (S)-1-Pyrroline-5-carboxylate. L-Glutamate 5-semialdehyde <=> (S)-1-Pyrroline-5-carboxylate + H2O (R03314). Non-enzymatic.
Step 4: (S)-1-Pyrroline-5-carboxylate <=> L-Proline. L-Proline + NADP+ <=> (S)-1-Pyrroline-5-carboxylate + NADPH + H+ (R01251, EC 1.5.1.2). Catalysed by pyrroline-5-carboxylate reductase: proC (TOL5_34300).

Proline degradation, proline => glutamate (module M00970, complete in this genome)
Step 1: L-Proline => (S)-1-Pyrroline-5-carboxylate. L-Proline + Quinone <=> (S)-1-Pyrroline-5-carboxylate + Hydroquinone (R01253, EC 1.5.5.2). Catalysed by RHH-type transcriptional regulator, proline utilization regulon repressor / proline dehydrogenase / delta 1-pyrroline-5-carboxylate dehydrogenase: putA (TOL5_19030).
Step 2: (S)-1-Pyrroline-5-carboxylate <=> L-Glutamate 5-semialdehyde. L-Glutamate 5-semialdehyde <=> (S)-1-Pyrroline-5-carboxylate + H2O (R03314). Non-enzymatic.
Step 3: L-Glutamate 5-semialdehyde => L-Glutamate. L-Glutamate 5-semialdehyde + NADP+ + H2O <=> L-Glutamate + NADPH + H+ (R13148, EC 1.2.1.88). Catalysed by RHH-type transcriptional regulator, proline utilization regulon repressor / proline dehydrogenase / delta 1-pyrroline-5-carboxylate dehydrogenase: putA.

GABA biosynthesis, prokaryotes, putrescine => GABA (module M00136, partly present)
Step 1: Putrescine => gamma-L-Glutamylputrescine. ATP + L-Glutamate + Putrescine <=> ADP + Orthophosphate + gamma-L-Glutamylputrescine (R07414, EC 6.3.1.11). Catalysed by gamma-glutamylputrescine synthase: puuA (TOL5_00320).
Step 2: gamma-L-Glutamylputrescine => gamma-Glutamyl-gamma-aminobutyraldehyde. Reaction R07415. No gene is listed for this step.
Step 3: gamma-Glutamyl-gamma-aminobutyraldehyde => 4-(L-gamma-Glutamylamino)butanoate. gamma-Glutamyl-gamma-aminobutyraldehyde + NAD+ + H2O <=> 4-(L-gamma-Glutamylamino)butanoate + NADH + H+ (R07417, EC 1.2.1.99). Catalysed by 4-(gamma-glutamylamino)butanal dehydrogenase: puuC (TOL5_26880). Alternatively: gamma-Glutamyl-gamma-aminobutyraldehyde + NADP+ + H2O <=> 4-(L-gamma-Glutamylamino)butanoate + NADPH + H+ (R07418, EC 1.2.1.99). Catalysed by 4-(gamma-glutamylamino)butanal dehydrogenase: puuC.
Step 4: 4-(L-gamma-Glutamylamino)butanoate => 4-Aminobutanoate. Reaction R07419. No gene is listed for this step.

Further reactions
(S)-1-Pyrroline-5-carboxylate <=> L-Proline. L-Proline + NAD+ <=> (S)-1-Pyrroline-5-carboxylate + NADH + H+ (R01248, EC 1.5.1.2). Catalysed by pyrroline-5-carboxylate reductase: proC.
4-Guanidinobutanamide => 4-Guanidinobutanoate. 4-Guanidinobutanamide + H2O <=> 4-Guanidinobutanoate + Ammonia (R03180, EC 3.5.1.4). Catalysed by amidase: TOL5_18770, gatA_2 (TOL5_26720).
Agmatine => N-Carbamoylputrescine. Agmatine + H2O <=> N-Carbamoylputrescine + Ammonia (R01416, EC 3.5.3.12). Catalysed by agmatine deiminase: aguA (TOL5_14460).
L-Glutamate 5-semialdehyde => L-Glutamate. L-Glutamate 5-semialdehyde + NAD+ + H2O <=> L-Glutamate + NADH + H+ (R00245, EC 1.2.1.88). Catalysed by RHH-type transcriptional regulator, proline utilization regulon repressor / proline dehydrogenase / delta 1-pyrroline-5-carboxylate dehydrogenase: putA.
(S)-1-Pyrroline-5-carboxylate => L-Glutamate. (S)-1-Pyrroline-5-carboxylate + NAD+ + 2 H2O <=> L-Glutamate + NADH + H+ (R00707, EC 1.2.1.88). Catalysed by RHH-type transcriptional regulator, proline utilization regulon repressor / proline dehydrogenase / delta 1-pyrroline-5-carboxylate dehydrogenase: putA.
L-1-Pyrroline-3-hydroxy-5-carboxylate => Hydroxyproline. Hydroxyproline + NAD+ <=> L-1-Pyrroline-3-hydroxy-5-carboxylate + NADH + H+ (R03291, EC 1.5.1.2). Catalysed by pyrroline-5-carboxylate reductase: proC.
L-1-Pyrroline-3-hydroxy-5-carboxylate => Hydroxyproline. Hydroxyproline + NADP+ <=> L-1-Pyrroline-3-hydroxy-5-carboxylate + NADPH + H+ (R03293, EC 1.5.1.2). Catalysed by pyrroline-5-carboxylate reductase: proC.
L-4-Hydroxyglutamate semialdehyde => L-erythro-4-Hydroxyglutamate. L-erythro-4-Hydroxyglutamate + NADH + H+ <=> L-4-Hydroxyglutamate semialdehyde + NAD+ + H2O (R05051, EC 1.2.1.88). Catalysed by RHH-type transcriptional regulator, proline utilization regulon repressor / proline dehydrogenase / delta 1-pyrroline-5-carboxylate dehydrogenase: putA.
L-erythro-4-Hydroxyglutamate => (4R)-4-Hydroxy-2-oxoglutarate. L-erythro-4-Hydroxyglutamate + 2-Oxoglutarate <=> (4R)-4-Hydroxy-2-oxoglutarate + L-Glutamate (R05052, EC 2.6.1.1). Catalysed by aspartate aminotransferase: ybdL_2 (TOL5_26200).
L-1-Pyrroline-3-hydroxy-5-carboxylate => L-erythro-4-Hydroxyglutamate. L-1-Pyrroline-3-hydroxy-5-carboxylate + NAD+ + 2 H2O <=> L-erythro-4-Hydroxyglutamate + NADH + H+ (R04444, EC 1.2.1.88). Catalysed by RHH-type transcriptional regulator, proline utilization regulon repressor / proline dehydrogenase / delta 1-pyrroline-5-carboxylate dehydrogenase: putA.
L-1-Pyrroline-3-hydroxy-5-carboxylate => L-erythro-4-Hydroxyglutamate. L-1-Pyrroline-3-hydroxy-5-carboxylate + NADP+ + 2 H2O <=> L-erythro-4-Hydroxyglutamate + NADPH + H+ (R04445, EC 1.2.1.88). Catalysed by RHH-type transcriptional regulator, proline utilization regulon repressor / proline dehydrogenase / delta 1-pyrroline-5-carboxylate dehydrogenase: putA.
Peptide => L-Proline. Peptide + H2O <=> L-Proline + Peptide (R00135, EC 3.4.11.5). Catalysed by proline iminopeptidase: TOL5_23540.

Modules complete in this genome
Proline biosynthesis, glutamate => proline (M00015)
Proline degradation, proline => glutamate (M00970)
